One subsystem of KBase model GCF_000189415.1, a genome-scale metabolic model of Weeksella virosa DSM 16922: 11 reactions and 8 genes.
The model file names no subsystems; reactions are grouped by the subsystem or pathway that their identifiers have in BiGG, VMH, KEGG or MetaCyc, so a group may be only a fragment of its pathway.

1. [Acyl-carrier-protein] 4'-pantetheine-phosphohydrolase, EC 3.1.4.14
   H2O + ACP <-> 2 H+ + Phosphopantetheine + apo-ACP  (cytosol)
   Genes: WEEVI_RS02985

2. ATP:pantetheine-4'-phosphate adenylyltransferase, EC 2.7.7.3
   ATP + Phosphopantetheine <-> PPi + Dephospho-CoA  (cytosol)
   Genes: WEEVI_RS02575

3. ATP:dephospho-CoA 3'-phosphotransferase, EC 2.7.1.24
   ATP + Dephospho-CoA -> ADP + CoA + H+  (cytosol)
   Genes: WEEVI_RS03435

4. ATP:pantothenate 4'-phosphotransferase, EC 2.7.1.33
   ATP + PAN <-> ADP + H+ + 4-phosphopantothenate  (cytosol)
   Genes: WEEVI_RS04205

5. (R)-4'-Phosphopantothenate:L-cysteine ligase, EC 6.3.2.5
   CTP + L-Cysteine + 4-phosphopantothenate -> PPi + CMP + 2 H+ + (R)-4'-Phosphopantothenoyl-L-cysteine  (cytosol)
   Genes: WEEVI_RS10320

6. N-[(R)-4'-Phosphopantothenoyl]-L-cysteine carboxy-lyase, EC 4.1.1.36
   H+ + (R)-4'-Phosphopantothenoyl-L-cysteine -> CO2 + Phosphopantetheine  (cytosol)
   Genes: WEEVI_RS10320

7. (R)-4'-Phosphopantothenate:L-cysteine ligase, EC 6.3.2.5, 6.3.2.51
   ATP + L-Cysteine + 4-phosphopantothenate -> PPi + AMP + 2 H+ + (R)-4'-Phosphopantothenoyl-L-cysteine  (cytosol)
   Genes: WEEVI_RS10320

8. (R)-Pantoate:NADP+ 2-oxidoreductase, EC 1.1.1.169
   NADP + Pantoate <-> NADPH + H+ + 2-Dehydropantoate  (cytosol)
   Genes: WEEVI_RS00370

9. 5,10-Methylenetetrahydrofolate:3-methyl-2-oxobutanoate hydroxymethyltransferase, EC 2.1.2.11
   H2O + 3-Methyl-2-oxobutanoate + 5-10-Methylenetetrahydrofolate <-> Tetrahydrofolate + 2-Dehydropantoate  (cytosol)
   Genes: WEEVI_RS03125

10. 2,3-Dihydroxy-3-methylbutanoate:NADP+ oxidoreductase (isomerizing), EC 1.1.1.86
   NADPH + H+ + ALCTT <-> NADP + 2,3-Dihydroxy-isovalerate  (cytosol)
   Genes: WEEVI_RS00370

11. 2,3-Dihydroxy-3-methylbutanoate hydro-lyase, EC 4.2.1.9
   2,3-Dihydroxy-isovalerate -> H2O + 3-Methyl-2-oxobutanoate  (cytosol)
   Genes: WEEVI_RS00355

Genes: WEEVI_RS10320, WEEVI_RS00355, WEEVI_RS03435, WEEVI_RS02575, WEEVI_RS02985, WEEVI_RS04205, WEEVI_RS00370, WEEVI_RS03125

Subsystem: Pantothenate and CoA biosynthesis